Oxidative Phosphorylation in an organism or community that the file does not name
Subsystem of SRR9220675.asm1 (Gibbons-Lab/2021_microbiome_course_data), a genome-scale metabolic model of an organism or community that the file does not name. It holds 28 reactions and 27 genes.
The model file names no subsystems; reactions are grouped by the subsystem or pathway that their identifiers have in BiGG, VMH, KEGG or MetaCyc, so a group may be only a fragment of its pathway.

1. ATP synthase (four protons for one ATP) (periplasm), EC 3.6.3.14
   ADP [cytosol] + 4 H+ [periplasm] + Phosphate [cytosol] <=> ATP [cytosol] + H2O [cytosol] + 3 H+ [cytosol]
   Genes: (k141_57_10 and k141_57_14 and k141_57_8) or (k141_57_10 and k141_57_14 and k141_57_9) or (k141_57_10 and k141_57_14 and k141_57_8 and k141_57_9)

2. Calcium transport via ABC system, EC 3.6.3.8
   ATP [cytosol] + Calcium [extracellular space] + H2O [cytosol] => ADP [cytosol] + Calcium [cytosol] + H+ [cytosol] + Phosphate [cytosol]
   Genes: k141_67_70

3. Formate dehydrogenase (quinone-8) (periplasm)
   Formate [periplasm] + 2 H+ [cytosol] + Ubiquinone-8 [cytosol] => CO2 [periplasm] + H+ [periplasm] + Ubiquinol-8 [cytosol]
   Genes: k141_91_26

4. Formate dehydrogenase (quinone-8) (periplasm), EC 1.2.2.1
   Formate [periplasm] + 2 H+ [cytosol] + Ubiquinone-8 [cytosol] => CO2 [cytosol] + H+ [periplasm] + Ubiquinol-8 [cytosol]
   Genes: k141_91_26

5. Hydrogenase (ubiquinone-8: 2 protons) (periplasm)
   Hydrogen [cytosol] + 2 H+ [cytosol] + Ubiquinone-8 [cytosol] => 2 H+ [periplasm] + Ubiquinol-8 [cytosol]
   Genes: k141_91_30 and k141_91_32 and k141_91_36 and k141_91_37 and k141_91_38

6. NADH dehydrogenase (ubiquinone-8 & 3 protons) (periplasm), EC 1.6.5.3
   4 H+ [cytosol] + NADH [cytosol] + Ubiquinone-8 [cytosol] => 3 H+ [periplasm] + NAD+ [cytosol] + Ubiquinol-8 [cytosol]
   Genes: k141_91_30 and k141_91_32 and k141_91_33 and k141_91_35

7. NADH dehydrogenase (ubiquinone-8 )
   H+ + NADH + Ubiquinone-8 => NAD+ + Ubiquinol-8  (cytosol)
   Genes: k141_48_31 and k141_48_34 and k141_91_30

8. Polyphosphate kinase
   ATP + Phosphate => ADP + Diphosphate  (cytosol)
   Genes: k141_93_2

9. Polyphosphate kinase
   ATP + Diphosphate => ADP + Inorganic triphosphate  (cytosol)
   Genes: k141_93_2

10. Succinate dehyrdogenase
   FADH2 + Ubiquinone-8 => FAD + Ubiquinol-8  (cytosol)
   Genes: k141_40_29 or k141_55_14

11. Succinate dehydrogenase (irreversible)
   Ubiquinone-8 + Succinate => Fumarate + Ubiquinol-8  (cytosol)
   Genes: k141_29_11

12. Tetrathionate Dehydrogenase ubiquinone 8  periplasm
   Ubiquinol-8 [cytosol] + Tetrathionate [periplasm] => 2 H+ [periplasm] + Ubiquinone-8 [cytosol] + 2 Thiosulfate [periplasm]

13. Thiosulfate Dehydrogenase menaquinone 8  periplasm
   2 H+ [periplasm] + Menaquinol 8 [cytosol] + Thiosulfate [periplasm] => Hydrogen sulfide [periplasm] + 2 H+ [cytosol] + Menaquinone 8 [cytosol] + Sulfite [periplasm]
   Genes: k141_91_26

14. Formate Dehydrogenase (menaquinone-8) (periplasm)
   Formate [periplasm] + 2 H+ [cytosol] + Menaquinone 8 [cytosol] => CO2 [periplasm] + H+ [periplasm] + Menaquinol 8 [cytosol]
   Genes: k141_91_26

15. Cytochrome oxidase bd (menaquinol-8: 2 protons) (periplasm)
   2 H+ [cytosol] + Menaquinol 8 [cytosol] + 0.5 O2 [cytosol] => H2O [cytosol] + 2 H+ [periplasm] + Menaquinone 8 [cytosol]
   Genes: k141_3_4 and k141_73_1

16. Formate Dehydrogenase (menaquinone-8) (periplasm), EC 1.2.2.1
   Formate [periplasm] + 2 H+ [cytosol] + Menaquinone 8 [cytosol] => CO2 [cytosol] + H+ [periplasm] + Menaquinol 8 [cytosol]
   Genes: k141_91_26

17. Dimethyl sulfoxide reductase (Menaquinol 8) (periplasm)
   Dimethyl sulfoxide [periplasm] + Menaquinol 8 [cytosol] => Dimethyl sulfide [periplasm] + H2O [periplasm] + Menaquinone 8 [cytosol]
   Genes: k141_91_41

18. NADH dehydrogenase (menaquinone-8 & 0 protons)
   H+ + Menaquinone 8 + NADH => Menaquinol 8 + NAD+  (cytosol)
   Genes: (k141_48_31 and k141_48_34 and k141_91_30) or (k141_48_32 and k141_91_30 and k141_91_32 and k141_91_35)

19. Trimethylamine N-oxide reductase (menaquinol 8) (periplasm)
   H+ [periplasm] + Menaquinol 8 [cytosol] + Trimethylamine N-oxide [periplasm] => H2O [periplasm] + Menaquinone 8 [cytosol] + Trimethylamine [periplasm]
   Genes: k141_91_39

20. NADH dehydrogenase (menaquinone-8 & 3 protons) (periplasm), EC 1.6.5.3
   4 H+ [cytosol] + Menaquinone 8 [cytosol] + NADH [cytosol] => 3 H+ [periplasm] + Menaquinol 8 [cytosol] + NAD+ [cytosol]
   Genes: k141_91_30 and k141_91_32 and k141_91_33 and k141_91_35

21. NADPH Quinone Reductase (Menaquinone-8)
   H+ + Menaquinone 8 + NADPH => Menaquinol 8 + NADP+  (cytosol)
   Genes: k141_90_7 and k141_91_39

22. Thiosulfate Dehydrogenase Demethylmenaquinol 8  periplasm
   2-Demethylmenaquinol 8 [cytosol] + 2 H+ [periplasm] + Thiosulfate [periplasm] => 2-Demethylmenaquinone 8 [cytosol] + Hydrogen sulfide [periplasm] + 2 H+ [cytosol] + Sulfite [periplasm]
   Genes: k141_91_26

23. NADH dehydrogenase (demethylmenaquinone-8 & 3 protons) (periplasm), EC 1.6.5.3
   2-Demethylmenaquinone 8 [cytosol] + 4 H+ [cytosol] + NADH [cytosol] => 2-Demethylmenaquinol 8 [cytosol] + 3 H+ [periplasm] + NAD+ [cytosol]
   Genes: k141_91_30 and k141_91_32 and k141_91_33 and k141_91_35

24. Dimethyl sulfoxide reductase (Demethylmenaquinol 8) (periplasm)
   2-Demethylmenaquinol 8 [cytosol] + Dimethyl sulfoxide [periplasm] => 2-Demethylmenaquinone 8 [cytosol] + Dimethyl sulfide [periplasm] + H2O [periplasm]
   Genes: k141_91_41

25. NADH dehydrogenase (demethylmenaquinone-8 & 0 protons)
   2-Demethylmenaquinone 8 + H+ + NADH => 2-Demethylmenaquinol 8 + NAD+  (cytosol)
   Genes: (k141_48_31 and k141_48_34 and k141_91_30) or (k141_48_32 and k141_91_30 and k141_91_32 and k141_91_35)

26. Trimethylamine N-oxide reductase (demethylmenaquinol 8) (periplasm)
   2-Demethylmenaquinol 8 [cytosol] + H+ [periplasm] + Trimethylamine N-oxide [periplasm] => 2-Demethylmenaquinone 8 [cytosol] + H2O [periplasm] + Trimethylamine [periplasm]
   Genes: k141_91_39

27. Thiosulfate Dehydrogenase ubiquinone 8  periplasm
   2 H+ [periplasm] + Ubiquinol-8 [cytosol] + Thiosulfate [periplasm] => Hydrogen sulfide [periplasm] + 2 H+ [cytosol] + Ubiquinone-8 [cytosol] + Sulfite [periplasm]
   Genes: k141_91_26

28. Thioredoxin reductase (NADPH), EC 1.6.4.5, 1.8.1.9
   H+ + NADPH + Oxidized thioredoxin => NADP+ + Reduced thioredoxin  (cytosol)
   Genes: k141_55_19 or k141_69_8 or (k141_55_19 and k141_69_8)